De Novo Triacylglycerol Biosynthesis TG(i-22:0/17:0/i-21:0) (SMP0041780, PW042684)

Organism: Homo sapiens
Category: Metabolite Pathway / Metabolic

Description:
A triglyceride (TG, triacylglycerol, TAG, or triacylglyceride) is an ester derived from glycerol and three fatty acids. Triglycerides are the main constituents of body fat in humans and other animals, as well as vegetable fat. They are also present in the blood to enable the bidirectional transference of adipose fat and blood glucose from the liver, and are a major component of human skin oils. (Wikipedia) De novo biosynthesis of triglycerides is also known as the phosphatidic acid pathway, and it is mainly associated with the liver and adipose tissue. All membrane-localized enzymes are coloured dark green in the image. First, dihydroxyacetone phosphate (or glycerone phosphate) from glycolysis is used by the cytosolic enzyme glycerol-3-phosphate dehydrogenase [NAD(+)] to synthesize sn-glycerol 3-phosphate. Second, the mitochondrial outer membrane enzyme glycerol-3-phosphate acyltransferase esterifies an acyl-group to the sn-1 position of sn-glycerol 3-phosphate to form 1-acyl-sn-glycerol 3-phosphate (lysophosphatidic acid or LPA). The next three steps are localized to the endoplasmic reticulum membrane. The enzyme 1-acyl-sn-glycerol-3-phosphate acyltransferase converts LPA into phosphatidic acid (1,2-diacyl-sn-glycerol 3-phosphate) by esterifying an acyl-group to the sn-2 position of the glycerol backbone. Next, magnesium-dependent phosphatidate phosphatase catalyzes the conversion of phosphatidic acid into diacylglycerol. Last, the enzyme diacylglycerol O-acyltransferase synthesizes triacylglycerol from diacylglycerol and a fatty acyl-CoA.

Proteins:
Glycerol-3-phosphate acyltransferase 1, mitochondrial (GPAM, Q9HCL2); Glycerol-3-phosphate dehydrogenase [NAD(+)], cytoplasmic (GPD1, P21695); 1-acyl-sn-glycerol-3-phosphate acyltransferase alpha (AGPAT1, Q99943); Diacylglycerol O-acyltransferase 1 (DGAT1, O75907); Phosphatidate phosphatase LPIN1 (LPIN1, Q14693)

Metabolites:
Coenzyme A; DG(i-22:0/17:0/0:0); Dihydroxyacetone phosphate; Glycerol 3-phosphate; Heptadecanoyl-CoA; Hydrogen Ion; Isodocosanoyl-CoA; Isoheneicosanoyl-CoA; LPA(i-22:0/0:0); NAD; NADH; PA(i-22:0/17:0); Phosphate; TG(i-22:0/17:0/i-21:0); Water

Reactions:
1. NADH + Dihydroxyacetone phosphate + Hydrogen Ion => NAD + Glycerol 3-phosphate; catalysed by Glycerol-3-phosphate dehydrogenase [NAD(+)], cytoplasmic (GPD1)
2. Isodocosanoyl-CoA + Glycerol 3-phosphate => Coenzyme A + LPA(i-22:0/0:0); catalysed by Glycerol-3-phosphate acyltransferase 1, mitochondrial (GPAM)
3. Heptadecanoyl-CoA + LPA(i-22:0/0:0) => Coenzyme A + PA(i-22:0/17:0); catalysed by 1-acyl-sn-glycerol-3-phosphate acyltransferase alpha (AGPAT1)
4. Water + PA(i-22:0/17:0) => DG(i-22:0/17:0/0:0) + Phosphate; catalysed by Phosphatidate phosphatase LPIN1 (LPIN1)
5. DG(i-22:0/17:0/0:0) + Isoheneicosanoyl-CoA => Coenzyme A + TG(i-22:0/17:0/i-21:0); catalysed by Diacylglycerol O-acyltransferase 1 (DGAT1)

Linked pathways:
Glycolysis via Dihydroxyacetone phosphate

References:
PMID 18238778, PMID 21873652, PMID 16214399, PMID 8944226, PMID 24549054, PMID 7772607, PMID 14702039, PMID 17974005